Pentose phosphate pathway in Gardnerella vaginalis
Subsystem of 2702.147 (emmamglass/bacterialvaginosis_interactions), a genome-scale metabolic model of Gardnerella vaginalis. It holds 13 reactions and 16 genes.
The model file names no subsystems; reactions are grouped by the subsystem or pathway that their identifiers have in BiGG, VMH, KEGG or MetaCyc, so a group may be only a fragment of its pathway.
Gene identifiers with a prefix, such as salx:SALLE_v1c03860, appear to be sequence matches in KEGG and can belong to other species.

- Ribose 1-phosphate <-> alpha-D-Ribose 5-phosphate in the cytosol. Phosphoglucomutase (EC 5.4.2.2, 5.4.2.7), encoded by salx:SALLE_v1c03860 or gva:HMPREF0424_0298.
- D-Xylulose5-phosphate + alpha-D-Ribose 5-phosphate <-> Glyceraldehyde3-phosphate + Sedoheptulose7-phosphate in the cytosol. Transketolase (EC 2.2.1.1), encoded by apv:Apar_0129 or gva:HMPREF0424_0902.
- Glyceraldehyde3-phosphate + Sedoheptulose7-phosphate <-> D-fructose-6-phosphate + D-Erythrose4-phosphate in the cytosol. Transaldolase (EC 2.2.1.2), encoded by gva:HMPREF0424_0903.
- D-Xylulose5-phosphate + D-Erythrose4-phosphate <-> Glyceraldehyde3-phosphate + 6-O-phosphonato-beta-D-fructofuranose in the cytosol. D-Fructose 6-phosphate:D-glyceraldehyde-3-phosphate glycolaldehyde transferase (EC 2.2.1.1), encoded by apv:Apar_0129 or gva:HMPREF0424_0902.
- ATP + D-Ribose <-> ADP + H+ + ribose-5-phosphate in the cytosol. Ribokinase (EC 2.7.1.15), encoded by gvg:HMPREF0421_20202 or phau:PH4a_17015.
- ribose-5-phosphate <-> D-Ribulose5-phosphate in the cytosol. 5-phosphoribose isomerase (EC 5.3.1.6), encoded by gva:HMPREF0424_0296.
- 6-Phospho-D-gluconate + NADP <-> D-Ribulose5-phosphate + NADPH + CO2 in the cytosol. Phosphogluconate Dehydrogenase (Decarboxylating) (EC 1.1.1.351, 1.1.1.44), encoded by snu:SPNA45_01674 or gva:HMPREF0424_0180.
- D-Ribulose5-phosphate <-> D-Xylulose5-phosphate in the cytosol. Erythrose-4-Phosphate Epimerase (EC 5.1.3.1), encoded by gva:HMPREF0424_0803.
- Phosphate + D-Xylulose5-phosphate -> H2O + Glyceraldehyde3-phosphate + Acetylphosphate in the cytosol. D-Xylulose 5-Phosphate D-Glyceraldehyde-3-Phosphate-Lyase (Adding Phosphate; Acetyl-Phosphate-Forming) (EC 4.1.2.22, 4.1.2.9), encoded by gvg:HMPREF0421_20576.
- ATP + ribose-5-phosphate <-> AMP + H+ + PRPP in the cytosol. 5-phosphoribose pyrophosphorylase (EC 2.7.6.1), encoded by gva:HMPREF0424_1015 or gva:HMPREF0424_1175.
- deoxyribose-5-phosphate + ADP + H+ <-> Thyminose + ATP in the cytosol. Deoxyribokinase (EC 2.7.1.15), encoded by gvg:HMPREF0421_20202 or phau:PH4a_17015.
- NADP + beta-D-Glucose 6-phosphate <-> NADPH + H+ + 6-phospho-D-glucono-1-5-lactone in the cytosol. 6-phosphoglucose dehydrogenase (EC 1.1.1.49), encoded by gva:HMPREF0424_0185.
- 6-phospho-D-glucono-1-5-lactone + H2O <-> H+ + 6-Phospho-D-gluconate in the cytosol. 6-Phosphogluconolactonase (EC 3.1.1.31), encoded by gva:HMPREF0424_0183.